Pathway: Vitamin B6 metabolism - Lysinibacillus sp. CD3-6
KEGG pathway lyc00750
Organism: Lysinibacillus sp. CD3-6 (Prokaryotes > Bacteria > Bacilli > Lysinibacillus)
Derived from the reference map by orthology, which does not show that the pathway is active here.
Class: Metabolism > Metabolism of cofactors and vitamins

## Reactions
  2-Oxo-3-hydroxy-4-phosphobutanoate <=> O-Phospho-4-hydroxy-L-threonine. O-Phospho-4-hydroxy-L-threonine + 2-Oxoglutarate <=> 2-Oxo-3-hydroxy-4-phosphobutanoate + L-Glutamate (R05085, EC 2.6.1.52). Catalysed by phosphoserine aminotransferase: serC (FH508_0015745).
  D-Ribose 5-phosphate + D-Glyceraldehyde 3-phosphate + L-Glutamine => Pyridoxal phosphate. D-Ribose 5-phosphate + D-Glyceraldehyde 3-phosphate + L-Glutamine <=> Pyridoxal phosphate + L-Glutamate + 3 H2O + Orthophosphate (R10089, EC 4.3.3.6). Catalysed by pyridoxal 5'-phosphate synthase pdxS subunit: pdxS (FH508_0000105); pyridoxal 5'-phosphate synthase pdxT subunit: pdxT (FH508_0000110).
  O-Phospho-4-hydroxy-L-threonine => 4-Hydroxy-L-threonine. O-Phospho-4-hydroxy-L-threonine + H2O <=> 4-Hydroxy-L-threonine + Orthophosphate (R05086, EC 4.2.3.1). Catalysed by threonine synthase: thrC (FH508_0021925).
  Pyridoxal => Pyridoxal phosphate. ATP + Pyridoxal <=> ADP + Pyridoxal phosphate (R00174, EC 2.7.1.35). Catalysed by pyridoxine kinase: thiD (FH508_0002370), thiD (FH508_0013985).
  Pyridoxine => Pyridoxine phosphate. ATP + Pyridoxine <=> ADP + Pyridoxine phosphate (R01909, EC 2.7.1.35). Catalysed by pyridoxine kinase: thiD.
  Pyridoxamine => Pyridoxamine phosphate. ATP + Pyridoxamine <=> ADP + Pyridoxamine phosphate (R02493, EC 2.7.1.35). Catalysed by pyridoxine kinase: thiD.

## Modules complete in this genome
  Pyridoxal phosphate biosynthesis, R5P + glyceraldehyde-3P + glutamine => pyridoxal-P (M00916)
